One subsystem of BiGGr 562_19642, a genome-scale metabolic model of Escherichia coli (genome 562.19642): 331 reactions.
The model file names no subsystems; reactions are grouped by the subsystem or pathway that their identifiers have in BiGG, VMH, KEGG or MetaCyc, so a group may be only a fragment of its pathway.

Boundary reactions, extracellular space, both ways: hydrogenphosphate; carbon dioxide; iron(3+); hydron; manganese(2+); iron(2+); D-glucopyranose; zinc(2+); magnesium(2+); cob(I)alamin(1-); calcium(2+); nickel(2+); copper(2+); selenate; cobalt(2+); water; molybdate; sulfate; ammonium; potassium(1+); sodium(1+); chloride; dioxygen; tungstate; selenite(2-).
Boundary reactions, extracellular space, leaves the system: L-methionine; L-methionine (S)-S-oxide; N-acetyl-D-glucosamine; cellobiose; (R)-carnitine; hypoxanthine; L-isoleucine zwitterion; choline; (S)-lactate; L-leucine zwitterion; D-gluconate; nitrate; L-ornithinium(1+); L-glutamine; L-proline; glycerol; D-mannopyranose; adenine; gamma-aminobutyric acid; acetate; 2-oxoglutarate(2-); L-alanine; L-argininium(1+); L-aspartate(1-); pyruvate; succinate(2-); thymidine; D-ribofuranose; L-tyrosine; cytidine; 2'-deoxycytidine; fumarate(2-); D-glucitol; L-glutamate(1-); guanine; biotinate; 1,4-butanediammonium; spermidine(3+); thymine; xanthosine; 1-(5-hydroxy-2-oxo-2,3-dihydroimidazol-4-yl)urea; uracil; L-valine zwitterion; 7H-xanthine; 2'-deoxyguanosine; aldehydo-L-arabinose; beta-D-fructofuranose; alpha-D-galactose; D-xylopyranose; 2'-deoxyuridine; formate; glycine; dihydrogen; L-lysinium(1+); L-serine; thiamine(1+); L-tryptophan zwitterion; 2'-deoxyinosine; FMN; glutathione disulfide(2-); trimethylamine N-oxide; acetaldehyde; melibiose; sucrose; alpha,alpha-trehalose; palmitoleate; (R)-lactate; myristoleate; hydrogen sulfide; glutathionate(1-); meso-2,6-diaminopimelic acid dizwitterion; N-acetyl-beta-neuraminate; adenosine 5'-monophosphate(2-); dihydroxyacetone; alpha-L-fucose; D-Methionine; L-tartrate(2-); taurine; Maltopentaose; D-glyceraldehyde; D-glucopyranuronate; NMN(-); carbamimidic acid; beta-D-fructofuranose 6-phosphate(2-); L-rhamnopyranose; tetradecanoate; glycolate; D-glucopyranose 6-phosphate(2-); 2-dehydro-3-deoxy-D-gluconate; S-methyl-L-methionine; galactarate(2-); L-idonate; 3H-indole; trans-3-coumarate; acetoacetate; N-acetyl-D-mannosamine; aldehydo-D-galacturonate; adenosine; inosine; sn-glycerol 3-phosphate(2-); butyrate; lactose; octadecanoate; nicotinate; 2'-deoxyadenosine; D-serine; alpha-D-glucosamine 6-phosphate(1-); cadaverine(2+); oleate; cyanate; D-galactonate; glycine betaine; sulfite; L-ascorbic acid; beta-alanine; agmatinium(2+); myo-inositol hexakisphosphate(12-); hydrogenphosphite; hexanoate; L-lyxopyranose; N-Acetylmuramate; decanoate; aldehydo-D-allose; octanoate; 4-(trimethylammonio)butanoate; L-xylulose; GDP(3-); GTP(4-); trimethylammonium; D-fructofuranuronate; Maltotriose; cobinamide; Aerobactin; Coprogen; methane; cobamamide; propionate; nitric oxide; Flavin adenine dinucleotide oxidized; methanol; Fe(III)dicitrate; Fe(III)hydroxamate; Ferrichrome; Fe-enterobactin; Generic ferrioxamine-Fe-III; 3'-AMP(2-); guanosine 3'-monophosphate(2-); 3'-UMP(2-); D-glycerate; (enterobacterial common antigen)x4 core oligosaccharide lipid A.
Boundary reactions, extracellular space, leaves the system: (R)-malate(2-); mercury(2+); ferroheme b(2-); methanesulfonate; 2',3'-cyclic AMP(1-); 2',3'-cyclic GMP(1-); 2',3'-cyclic UMP(1-); sulfonatoacetate; butane-1-sulfonate; ethanesulfonate; tyraminium; IMP(2-); Fe(III)hydoxamate, unloaded; 2,3-diaminopropionate; cadmium(2+); enterobactin; Ferrichrome minus Fe(III); L-cysteinylglycine zwitterion; N,N'-diacetylchitobiose; guanosine 5'-monophosphate(2-); hydrogen peroxide; uridine 5'-monophosphate(2-); pyridoxaminium(1+); fructosyllysine(1+); Phosphoethanolamine KDO(2)-lipid (A); Hepta-acylated core oligosaccharide lipid A (E. coli); ethanolaminium(1+); hexadecanoate; D-glucarate(2-); D-alanine; D-mannitol; maltose; (R)-pantothenate; L-asparagine; citrate(3-); (S)-malate(2-); nitrite; 2-ammonio-2-deoxy-D-glucopyranose; myo-inositol; L-phenylalanine zwitterion; L-threonine zwitterion; uridine; dodecanoate; D-ribofuranose 5-phosphate(2-); glycerol 2-phosphate(2-); Hepta-acylated KDO(2)-lipid (A); cytidine 5'-monophosphate(2-); Maltohexaose; cytosine; ethanol; glycerophosphatidylethanolamine; phenylacetaldehyde; L-histidine zwitterion; dimethyl sulfoxide; (S)-propane-1,2-diol; 3-phenylpropionate; N-acetyl-alpha-D-glucosamine 1-phosphate(2-); galactitol; 1-phosphonato-alpha-D-glucuronate(3-); O-phosphonato-L-threonine(2-); formaldehyde; pyridoxine; N-acetyl-alpha-D-galactosamine; sulfur dioxide; dimethyl sulfide; N-acetyl-alpha-D-galactosamine 1-phosphate(2-); hydrogen cyanide; O(4)-phosphonatotyrosine(2-); UDP-N-acetyl-alpha-D-glucosamine(2-); UDP-N-acetyl-alpha-D-galactosamine(2-); UDP-alpha-D-glucose(2-); UDP-alpha-D-galactose(2-); UDP-alpha-D-glucuronate(3-); 1,4-alpha-D-glucan; O-phosphonato-L-serine(2-); 5'-xanthylate(2-); 2'-deoxyadenosine 5'-monophosphate(2-); 2'-deoxyinosine 5'-phosphate(2-); isethionate; arsenite(3-); thiocyanate; Ferric 2,3-dihydroxybenzoylserine; Ferroxamine minus Fe(3); choline alfoscerate; sn-glycero-3-phosphoglycerol(1-); 1-(sn-glycero-3-O-phosphonato)-1D-myo-inositol; sn-glycero-3-phosphoserine(1-); 2-phenylethanaminium; 3,4-dihydroxyphenylacetaldehyde; L-cysteine zwitterion; guanosine; orotate; 2-(alpha-D-mannosyl)-D-glycerate; L-methionine (R)-S-oxide; 2'-deoxyguanosine 5'-monophosphate(2-); (4-hydroxyphenyl)acetaldehyde; 3-(3-hydroxyphenyl)propanoate; alpha-D-mannose 6-phosphate(2-); Thiosulfate; dinitrogen oxide; Maltotetraose; D-alanyl-D-alanine zwitterion; dTMP(2-); (R)-lipoic acid; pyridoxal; D-glucopyranose 1-phosphate(2-); L-prolinylglycine zwitterion; beta-D-galactose; dUMP(2-); (R)-propane-1,2-diol; superoxide; alpha-D-galactose 1-phosphate(2-); 2'-deoxycytosine 5'-monophosphate(2-); 2',3'-cyclic CMP(1-); 3'-CMP(2-); 7H-purine-2,6,8-triol; shikimate; Coprogen unloaded (no Fe(III)); silver(1+); D-cysteine zwitterion; O-acetyl-L-serine; copper(1+); aerobactinate(3-); dopaminium(1+); D-tartrate(2-); L-galactonate; L-homoserine; (S)-carnitine; L-alanine-D-glutamate-meso-2,6-diaminoheptanedioate-D-alanine; 5-dehydro-D-gluconate; L-alanine-D-glutamate-meso-2,6-diaminoheptanedioate; psicosyllysine(1+); N-Acetyl-D-glucosamine(anhydrous)N-Acetylmuramic acid; propanal; L-alanyl-D-glutamate(1-); S-methyl-5-thio-D-ribofuranose; L-alanyl-L-glutamate(1-); tetracycline zwitterion; minocycline zwitterion; hydroquinone O-beta-D-glucopyranoside; D-xylonate; (2R,4S)-2-methyltetrahydrofuran-2,3,3,4-tetrol; doxorubicin; 3-sulfopropanediol(1-); caesium(1+); Fusidic acid; methylphosphonate(1-); chloramphenicol; novobiocin; 2-deoxy-D-glucopyranose.
Boundary reactions, extracellular space, leaves the system: 6-sulfo-alpha-D-quinovose(1-); N-(4-aminobenzoyl)-L-glutamate; rifampicin; 1-O-methyl-Beta-D-glucuronate; (-)-quinic acid; 3-hydroxypropionate.

Subsystem: Extracellular exchange